Fatty acid biosynthesis in Leptospira biflexa serovar Patoc (strain Patoc 1 / Ames)
Subsystem of Path2Models BMID000000141682, a genome-scale metabolic model of Leptospira biflexa serovar Patoc (strain Patoc 1 / Ames). It holds 25 reactions and 11 genes.
The model assigns no subsystems; reactions are grouped by the KEGG pathway of their KEGG reaction, so a group may be only a fragment of its pathway. Arrows are two-way because the pipeline did not curate directions.

1. R07765, EC 1.3.1.93
   H(+) + NADH(2-) + (2E)-Octadecenoyl-[acp] ⇌ Octadecanoyl-[acyl-carrier protein] + NAD(+)  (intracellular)
   Genes: LBF_1152

2. Acyl-[acyl-carrier-protein],hydrogen-donor:oxygen oxidoreductase, EC 1.14.19.2
   Oleoyl-[acyl-carrier protein] + 2 H2O + an oxidized electron acceptor ⇌ Octadecanoyl-[acyl-carrier protein] + AH2 + dioxygen  (intracellular)
   Genes: LBF_0183 or LBF_2803

3. Hexadecanoyl-[acyl-carrier protein]:malonyl-CoA C-acyltransferase(decarboxylating, oxoacyl- and enoyl-reducing), EC 1.3.1.9, 2.3.1.86
   H(+) + NADH(2-) + trans-Hexadec-2-enoyl-[acp] ⇌ NAD(+) + palmitoyl-[acyl-carrier protein]  (intracellular)
   Genes: LBF_1152

4. Hexadecanoyl-[acyl-carrier protein:malonyl-CoA C-acyltransferase(decarboxylating, oxoacyl- and enoyl-reducing and thioester-hydrolysing), EC 1.3.1.10, 2.3.1.85
   H(+) + trans-Hexadec-2-enoyl-[acp] + NADPH ⇌ NADP(+) + palmitoyl-[acyl-carrier protein]  (intracellular)
   Genes: LBF_1152

5. R07763, EC 1.1.1.100
   H(+) + 3-Oxostearoyl-[acp] + NADPH ⇌ 3-Hydroxyoctadecanoyl-[acp] + NADP(+)  (intracellular)
   Genes: LBF_0018 or LBF_0050 or LBF_1930 or LBF_2509 or LBF_4191

6. (3R)-3-Hydroxypalmitoyl-[acyl-carrier-protein]:NADP+ oxidoreductase, EC 1.1.1.100, 2.3.1.85, 2.3.1.86
   H(+) + 3-oxopalmitoyl-[acyl-carrier protein] + NADPH ⇌ (3R)-3-Hydroxypalmitoyl-[acyl-carrier protein] + NADP(+)  (intracellular)
   Genes: LBF_0018 or LBF_0050 or LBF_1930 or LBF_2509 or LBF_4191

7. (3R)-3-Hydroxytetradecanoyl-[acyl-carrier-protein]:NADP+ oxidoreductase, EC 1.1.1.100, 2.3.1.85, 2.3.1.86
   H(+) + 3-Oxotetradecanoyl-[acp] + NADPH ⇌ (3R)-3-Hydroxytetradecanoyl-[acyl-carrier protein] + NADP(+)  (intracellular)
   Genes: LBF_0018 or LBF_0050 or LBF_1930 or LBF_2509 or LBF_4191

8. (3R)-3-Hydroxydodecanoyl-[acyl-carrier-protein]:NADP+ oxidoreductase, EC 1.1.1.100, 2.3.1.85, 2.3.1.86
   H(+) + 3-Oxododecanoyl-[acp] + NADPH ⇌ (R)-3-Hydroxydodecanoyl-[acp] + NADP(+)  (intracellular)
   Genes: LBF_0018 or LBF_0050 or LBF_1930 or LBF_2509 or LBF_4191

9. (3R)-3-Hydroxydecanoyl-[acyl-carrier-protein]:NADP+ oxidoreductase, EC 1.1.1.100, 2.3.1.85, 2.3.1.86
   H(+) + 3-Oxodecanoyl-[acp] + NADPH ⇌ (3R)-3-Hydroxydecanoyl-[acyl-carrier protein] + NADP(+)  (intracellular)
   Genes: LBF_0018 or LBF_0050 or LBF_1930 or LBF_2509 or LBF_4191

10. (3R)-3-Hydroxyoctanoyl-[acyl-carrier-protein]:NADP+ oxidoreductase, EC 1.1.1.100, 2.3.1.85, 2.3.1.86
   H(+) + 3-Oxooctanoyl-[acp] + NADPH ⇌ (3R)-3-Hydroxyoctanoyl-[acyl-carrier protein] + NADP(+)  (intracellular)
   Genes: LBF_0018 or LBF_0050 or LBF_1930 or LBF_2509 or LBF_4191

11. (3R)-3-Hydroxyhexanoyl-[acyl-carrier-protein]:NADP+ oxidoreductase, EC 1.1.1.100, 2.3.1.85, 2.3.1.86
   H(+) + 3-Oxohexanoyl-[acp] + NADPH ⇌ (R)-3-Hydroxyhexanoyl-[acp] + NADP(+)  (intracellular)
   Genes: LBF_0018 or LBF_0050 or LBF_1930 or LBF_2509 or LBF_4191

12. (3R)-3-Hydroxybutanoyl-[acyl-carrier protein]:NADP+ oxidoreductase, EC 1.1.1.100, 2.3.1.85, 2.3.1.86
   H(+) + acetoacetyl-[acyl-carrier protein] + NADPH ⇌ NADP(+) + (3R)-3-Hydroxybutanoyl-[acyl-carrier protein]  (intracellular)
   Genes: LBF_0018 or LBF_0050 or LBF_1930 or LBF_2509 or LBF_4191

13. Tetradecanoyl-[acyl-carrier protein]:malonyl-CoA C-acyltransferase(decarboxylating, oxoacyl- and enoyl-reducing and thioester-hydrolysing), EC 1.3.1.10, 2.3.1.85
   H(+) + trans-Tetradec-2-enoyl-[acp] + NADPH ⇌ NADP(+) + myristoyl-[acyl-carrier protein]  (intracellular)
   Genes: LBF_1152

14. Tetradecanoyl-[acyl-carrier protein]:malonyl-CoA C-acyltransferase(decarboxylating, oxoacyl- and enoyl-reducing), EC 1.3.1.9, 2.3.1.86
   H(+) + NADH(2-) + trans-Tetradec-2-enoyl-[acp] ⇌ myristoyl-[acyl-carrier protein] + NAD(+)  (intracellular)
   Genes: LBF_1152

15. Dodecanoyl-[acyl-carrier protein]:malonyl-CoA C-acyltransferase(decarboxylating, oxoacyl- and enoyl-reducing), EC 1.3.1.9, 2.3.1.86
   H(+) + NADH(2-) + trans-Dodec-2-enoyl-[acp] ⇌ a dodecanoyl-[acp] + NAD(+)  (intracellular)
   Genes: LBF_1152

16. Dodecanoyl-[acyl-carrier protein]: malonyl-CoA C-acyltransferase(decarboxylating, oxoacyl- and enoyl-reducing and thioester-hydrolysing), EC 1.3.1.10, 2.3.1.85
   H(+) + trans-Dodec-2-enoyl-[acp] + NADPH ⇌ NADP(+) + a dodecanoyl-[acp]  (intracellular)
   Genes: LBF_1152

17. Decanoyl-[acyl-carrier protein]:malonyl-CoA C-acyltransferase(decarboxylating, oxoacyl- and enoyl-reducing and thioester-hydrolysing), EC 1.3.1.10, 2.3.1.85
   H(+) + trans-Dec-2-enoyl-[acp] + NADPH ⇌ decanoyl-[acyl-carrier protein] + NADP(+)  (intracellular)
   Genes: LBF_1152

18. Decanoyl-[acyl-carrier protein]:malonyl-CoA C-acyltransferase(decarboxylating, oxoacyl- and enoyl-reducing), EC 1.3.1.9, 2.3.1.86
   H(+) + NADH(2-) + trans-Dec-2-enoyl-[acp] ⇌ decanoyl-[acyl-carrier protein] + NAD(+)  (intracellular)
   Genes: LBF_1152

19. Octanoyl-[acyl-carrier protein]:malonyl-CoA C-acyltransferase(decarboxylating, oxoacyl- and enoyl-reducing), EC 1.3.1.9, 2.3.1.86
   H(+) + NADH(2-) + trans-Oct-2-enoyl-[acp] ⇌ NAD(+) + octanoyl-[acyl-carrier protein]  (intracellular)
   Genes: LBF_1152

20. Hexanoyl-[acyl-carrier protein]:malonyl-CoA C-acyltransferase(decarboxylating, oxoacyl- and enoyl-reducing), EC 1.3.1.9, 2.3.1.86
   H(+) + NADH(2-) + trans-Hex-2-enoyl-[acp] ⇌ Hexanoyl-[acp] + NAD(+)  (intracellular)
   Genes: LBF_1152

21. Hexanoyl-[acyl-carrier protein]:oxoacyl- and enoyl-reducing and thioester-hydrolysing), EC 1.3.1.10, 2.3.1.85
   H(+) + trans-Hex-2-enoyl-[acp] + NADPH ⇌ Hexanoyl-[acp] + NADP(+)  (intracellular)
   Genes: LBF_1152

22. Octanoyl-[acyl-carrier protein]:malonyl-CoA C-acyltransferase(decarboxylating, oxoacyl- and enoyl-reducing and thioester-hydrolysing), EC 1.3.1.10, 2.3.1.85
   H(+) + trans-Oct-2-enoyl-[acp] + NADPH ⇌ NADP(+) + octanoyl-[acyl-carrier protein]  (intracellular)
   Genes: LBF_1152

23. Butyryl-[acyl-carrier protein]:malonyl-CoA C-acyltransferase(decarboxylating, oxoacyl- and enoyl-reducing and thioester-hydrolysing), EC 1.3.1.10
   H(+) + But-2-enoyl-[acyl-carrier protein] + NADPH ⇌ Butyryl-[acp] + NADP(+)  (intracellular)
   Genes: LBF_1152

24. Butyryl-[acyl-carrier protein]:malonyl-CoA C-acyltransferase(decarboxylating, oxoacyl- and enoyl-reducing), EC 1.3.1.9, 2.3.1.86
   H(+) + NADH(2-) + But-2-enoyl-[acyl-carrier protein] ⇌ Butyryl-[acp] + NAD(+)  (intracellular)
   Genes: LBF_1152

25. Palmitate:CoA ligase (AMP-forming), EC 6.2.1.12, 6.2.1.3
   diphosphate(3-) + AMP + palmitoyl-CoA ⇌ palmitate + CoA + ATP  (intracellular)
   Genes: LBF_0107 or LBF_0326 or LBF_1590

Genes: LBF_1152, LBF_0018, LBF_0050, LBF_1930, LBF_2509, LBF_4191, LBF_0107, LBF_0326, LBF_1590, LBF_0183, LBF_2803